Organism: Rattus norvegicus
Category: Metabolic

Description
A triglyceride (TG, triacylglycerol, TAG, or triacylglyceride) is an ester derived from glycerol and three fatty acids. Triglycerides are the main constituents of body fat in humans and other animals, as well as vegetable fat. They are also present in the blood to enable the bidirectional transference of adipose fat and blood glucose from the liver, and are a major component of human skin oils (Wikipedia). De novo biosynthesis of triglycerides is also known as the phosphatidic acid pathway, and it is mainly associated with the liver and adipose tissue. All membrane-localized enzymes are coloured dark green in the image. First, dihydroxyacetone phosphate (or glycerone phosphate) from glycolysis is used by the cytosolic enzyme glycerol-3-phosphate dehydrogenase [NAD(+)] to synthesize sn-glycerol 3-phosphate. Second, the mitochondrial outer membrane enzyme glycerol-3-phosphate acyltransferase esterifies an acyl-group to the sn-1 position of sn-glycerol 3-phosphate to form 1-acyl-sn-glycerol 3-phosphate (lysophosphatidic acid or LPA). The next three steps are localized to the endoplasmic reticulum membrane. The enzyme 1-acyl-sn-glycerol-3-phosphate acyltransferase converts LPA into phosphatidic acid (1,2-diacyl-sn-glycerol 3-phosphate) by esterifying an acyl-group to the sn-2 position of the glycerol backbone. Next, magnesium-dependent phosphatidate phosphatase catalyzes the conversion of phosphatidic acid into diacylglycerol. Last, the enzyme diacylglycerol O-acyltransferase synthesizes triacylglycerol from diacylglycerol and a fatty acyl-CoA.

Reactions and transport
1. NADH + Dihydroxyacetone phosphate + Hydrogen Ion => NAD + Glycerol 3-phosphate; catalyst: Glycerol-3-phosphate dehydrogenase [NAD(+)], cytoplasmic (Gpd1l)
2. Tetradecanoyl-CoA + Glycerol 3-phosphate => Coenzyme A + LPA(14:0/0:0); catalyst: Glycerol-3-phosphate acyltransferase 2, mitochondrial (Gpat2)
3. Transport: LPA(14:0/0:0) [Mitochondrial Outer Membrane] => LPA(14:0/0:0) [Endoplasmic Reticulum Membrane]
4. Dihomo-gamma-Linolenoyl-CoA + LPA(14:0/0:0) => Coenzyme A + PA(14:0/20:3(8Z,11Z,14Z)); catalyst: 1-acylglycerol-3-phosphate O-acyltransferase 1
5. Water + PA(14:0/20:3(8Z,11Z,14Z)) => DG(14:0/20:3(8Z,11Z,14Z)/0:0) + Phosphate; catalyst: Lipin 2
6. DG(14:0/20:3(8Z,11Z,14Z)/0:0) + Erucoyl-CoA => Coenzyme A + TG(14:0/20:3(8Z,11Z,14Z)/22:1(13Z)); catalyst: Diacylglycerol O-acyltransferase (Dgat1)

Linked pathways
Glycolysis via Dihydroxyacetone phosphate

Proteins
Glycerol-3-phosphate dehydrogenase [NAD(+)] (Gpd1l, D3ZAP9); Glycerol-3-phosphate acyltransferase 2, mitochondrial (Gpat2, D3ZI76); 1-acylglycerol-3-phosphate O-acyltransferase 1; Lipin 2; Diacylglycerol O-acyltransferase 1 (Dgat1, Q9ERM3)

Metabolites
Coenzyme A; DG(14:0/20:3(8Z,11Z,14Z)/0:0); Dihomo-gamma-Linolenoyl-CoA; Dihydroxyacetone phosphate; Erucoyl-CoA; Glycerol 3-phosphate; Hydrogen Ion; LPA(14:0/0:0); NAD; NADH; PA(14:0/20:3(8Z,11Z,14Z)); Phosphate; TG(14:0/20:3(8Z,11Z,14Z)/22:1(13Z)); Tetradecanoyl-CoA; Water

Pathway: De Novo Triacylglycerol Biosynthesis TG(14:0/20:3(8Z,11Z,14Z)/22:1(13Z)) (SMP0088264, PW089283)